Pathway: Metabolic pathways - Salmonella enterica subsp. enterica serovar Cubana (part 9 of 10)
KEGG pathway seec01100
Organism: Salmonella enterica subsp. enterica serovar Cubana (Prokaryotes > Bacteria > Enterobacteria > Salmonella)
Projected from a reference pathway through KEGG orthologs, so not all of it need apply to this organism.

## Further reactions
- Thiamine <=> Thiamin monophosphate. ATP + Thiamine <=> ADP + Thiamin monophosphate (R02134, EC 2.7.1.89). Catalysed by thiamine kinase: thiK (CFSAN002050_12430).
- Thymine <=> Thymidine. Thymidine + Orthophosphate <=> Thymine + 2-Deoxy-D-ribose 1-phosphate (R01570, EC 2.4.2.2, 2.4.2.4). Catalysed by thymidine phosphorylase: CFSAN002050_06325; purine/pyrimidine-nucleoside phosphorylase: CFSAN002050_08550.
- Thymidine <=> dTMP. ATP + Thymidine <=> ADP + dTMP (R01567, EC 2.7.1.21). Catalysed by thymidine kinase: CFSAN002050_15215.
- dTTP <=> dTMP. dTTP + H2O <=> dTMP + Diphosphate (R11323, EC 3.6.1.9, 3.6.1.-). Catalysed by nucleoside triphosphate diphosphatase: mazG; nucleoside triphosphate pyrophosphatase: CFSAN002050_23825.
- dTMP <=> Thymine. dTMP + H2O <=> Thymine + 2-Deoxy-D-ribose 1-phosphate (R12956, EC 3.2.2.10). Catalysed by pyrimidine/purine-5'-nucleotide nucleosidase: CFSAN002050_21200.
- Thymidine <=> dTMP. dTMP + H2O <=> Thymidine + Orthophosphate (R01569, EC 3.1.3.5, 3.1.3.89, 3.1.3.-). Catalysed by 5'-nucleotidase: CFSAN002050_10020; 5'/3'-nucleotidase: surE; 5'-deoxynucleotidase: CFSAN002050_18585; pyrimidine 5'-nucleotidase: CFSAN002050_06280; 5'-nucleotidase / UDP-sugar diphosphatase: ushA.
- 7,8-Diaminononanoate <=> 8-Amino-7-(carboxyamino)nonanoate. 7,8-Diaminononanoate + CO2 <=> 8-Amino-7-(carboxyamino)nonanoate (R12933, EC 6.3.3.3). Catalysed by dethiobiotin synthetase: bioD, CFSAN002050_13850.
- 3-Hydroxypimeloyl-CoA <=> 3-Oxopimeloyl-CoA. 3-Hydroxypimeloyl-CoA + NAD+ <=> 3-Oxopimeloyl-CoA + NADH + H+ (R05305, EC 1.1.1.35). Catalysed by 3-hydroxyacyl-CoA dehydrogenase / enoyl-CoA hydratase / 3-hydroxybutyryl-CoA epimerase: fadJ; 3-hydroxyacyl-CoA dehydrogenase / enoyl-CoA hydratase / 3-hydroxybutyryl-CoA epimerase / enoyl-CoA isomerase: fadB.
- 3-Oxopimeloyl-CoA <=> Glutaryl-CoA. 3-Oxopimeloyl-CoA + CoA <=> Glutaryl-CoA + Acetyl-CoA (R05586, EC 2.3.1.16). Catalysed by acetyl-CoA acyltransferase: fadA.
- Biotin <=> Biotinyl-5'-AMP. ATP + Biotin <=> Diphosphate + Biotinyl-5'-AMP (R01074, EC 6.3.4.15). Catalysed by BirA family transcriptional regulator, biotin operon repressor / biotin---[acetyl-CoA-carboxylase] ligase: CFSAN002050_03525.
- Biotinyl-5'-AMP <=> Holo-[carboxylase]. Biotinyl-5'-AMP + Apo-[carboxylase] <=> AMP + Holo-[carboxylase] (R05145, EC 6.3.4.15). Catalysed by BirA family transcriptional regulator, biotin operon repressor / biotin---[acetyl-CoA-carboxylase] ligase: CFSAN002050_03525.
- Allantoate <=> (S)-Ureidoglycine. Allantoate + H2O <=> (S)-Ureidoglycine + Ammonia + CO2 (R02423, EC 3.5.3.9). Catalysed by allantoate deiminase: CFSAN002050_09245.
- (S)-Ureidoglycine <=> (S)-Ureidoglycolate. (S)-Ureidoglycine + H2O <=> (S)-Ureidoglycolate + Ammonia (R05554, EC 3.5.3.26). Catalysed by (S)-ureidoglycine aminohydrolase: CFSAN002050_09240.
- (S)-Ureidoglycolate <=> Urea. (S)-Ureidoglycolate <=> Glyoxylate + Urea (R00776, EC 4.3.2.3). Catalysed by ureidoglycolate lyase: CFSAN002050_09190.
- HCO3- <=> CO2. HCO3- + H+ <=> CO2 + H2O (R10092, EC 4.2.1.1). Catalysed by carbonic anhydrase: CFSAN002050_07350.
- (S)-Ureidoglycolate <=> Oxalureate. (S)-Ureidoglycolate + NAD+ <=> Oxalureate + NADH + H+ (R02935, EC 1.1.1.350). Catalysed by ureidoglycolate dehydrogenase (NAD+): CFSAN002050_09250.
- (S)-Ureidoglycolate <=> Oxalureate. (S)-Ureidoglycolate + NADP+ <=> Oxalureate + NADPH + H+ (R02936, EC 1.1.1.154). Catalysed by ureidoglycolate dehydrogenase (NAD+): CFSAN002050_09250.
- Starch <=> Dextrin. Starch <=> Dextrin + Maltose (R02112, EC 3.2.1.1). Catalysed by alpha-amylase: CFSAN002050_16630, malS (CFSAN002050_25290).
- Maltodextrin <=> Maltose. Maltodextrin + H2O <=> Maltose (R11262, EC 3.2.1.1). Catalysed by alpha-amylase: CFSAN002050_16630, malS.
- Maltose <=> D-Glucose. Maltose + H2O <=> 2 D-Glucose (R00028, EC 3.2.1.20). Catalysed by alpha-glucosidase: CFSAN002050_08605.
- Maltose <=> D-Glucose. Amylose + n D-Glucose <=> n Maltose (R05196, EC 2.4.1.25). Catalysed by 4-alpha-glucanotransferase: malQ.
- Tetrahydrobiopterin <=> 7,8-Dihydrobiopterin. Tetrahydrobiopterin + NADP+ <=> 7,8-Dihydrobiopterin + NADPH + H+ (R11765, EC 1.5.1.3). Catalysed by dihydrofolate reductase: folA.
- O-Acetyl-L-serine <=> S-Sulfo-L-cysteine. O-Acetyl-L-serine + Thiosulfate <=> S-Sulfo-L-cysteine + Acetate (R03132, EC 2.5.1.144). Catalysed by S-sulfo-L-cysteine synthase (O-acetyl-L-serine-dependent): cysM (CFSAN002050_19150).
- Naringenin <=> Naringenin 7-O-beta-D-glucoside. Naringenin 7-O-beta-D-glucoside + H2O <=> Naringenin + beta-D-Glucose (R13081, EC 3.2.1.21). Catalysed by beta-glucosidase: CFSAN002050_17830.
- N-Acetylneuraminate <=> N-Acetyl-D-mannosamine. N-Acetylneuraminate <=> N-Acetyl-D-mannosamine + Pyruvate (R01811, EC 4.1.3.3). Catalysed by N-acetylneuraminate lyase: CFSAN002050_23665.
- (S)-4-Hydroxymandelonitrile <=> Dhurrin. Dhurrin + H2O <=> (S)-4-Hydroxymandelonitrile + beta-D-Glucose (R10035, EC 3.2.1.21). Catalysed by beta-glucosidase: CFSAN002050_17830.
- N-Acylsphingosine <=> Glucosylceramide. Glucosylceramide + H2O <=> D-Glucose + N-Acylsphingosine (R01498, EC 3.2.1.45). Catalysed by glucosylceramidase: CFSAN002050_05540.
- Reduced FMN <=> Prenylated FMNH2. Dimethylallyl phosphate + Reduced FMN <=> Prenylated FMNH2 + Orthophosphate (R11225, EC 2.5.1.129). Catalysed by flavin prenyltransferase: CFSAN002050_18710, CFSAN002050_20920.
- 2-Hydroxyhepta-2,4-dienedioate <=> 2,4-Dihydroxyhept-2-enedioate. 2-Hydroxyhepta-2,4-dienedioate + H2O <=> 2,4-Dihydroxyhept-2-enedioate (R06897, EC 4.2.1.-). Catalysed by 2-oxo-hept-3-ene-1,7-dioate hydratase: CFSAN002050_11920.
- 2-Oxohept-3-enedioate <=> 2,4-Dihydroxyhept-2-enedioate. 2-Oxohept-3-enedioate + H2O <=> 2,4-Dihydroxyhept-2-enedioate (R04132, EC 4.2.1.-). Catalysed by 2-oxo-hept-3-ene-1,7-dioate hydratase: CFSAN002050_11920.
- L-Ribulose 5-phosphate <=> L-Ribulose. ATP + L-Ribulose <=> ADP + L-Ribulose 5-phosphate (R02439, EC 2.7.1.16). Catalysed by L-ribulokinase: CFSAN002050_06960.
- S-(Hydroxymethyl)glutathione <=> S-Formylglutathione. S-(Hydroxymethyl)glutathione + NAD+ <=> S-Formylglutathione + NADH + H+ (R06983, EC 1.1.1.284). Catalysed by S-(hydroxymethyl)glutathione dehydrogenase / alcohol dehydrogenase: CFSAN002050_14555.
- Trimethylamine <=> Trimethylamine N-oxide. Trimethylamine + 2 Ferricytochrome c + H2O <=> Trimethylamine N-oxide + 2 Ferrocytochrome c + 2 H+ (R02560, EC 1.7.2.3). Catalysed by trimethylamine-N-oxide reductase (cytochrome c): CFSAN002050_02000.
- Molybdoenzyme molybdenum cofactor <=> Guanylyl molybdenum cofactor. Molybdoenzyme molybdenum cofactor + GTP <=> Guanylyl molybdenum cofactor + Diphosphate (R11581, EC 2.7.7.77). Catalysed by molybdenum cofactor guanylyltransferase: mobA (CFSAN002050_02850).
- 5-Oxoproline <=> L-Glutamate. ATP + 5-Oxoproline + 2 H2O <=> ADP + Orthophosphate + L-Glutamate (R00251, EC 3.5.2.9). Catalysed by 5-oxoprolinase (ATP-hydrolysing) subunit A: CFSAN002050_10190; 5-oxoprolinase (ATP-hydrolysing) subunit B: CFSAN002050_10180; 5-oxoprolinase (ATP-hydrolysing) subunit C: CFSAN002050_10185.
- Propanoate <=> Propanoyl-CoA. ATP + Propanoate + CoA <=> AMP + Diphosphate + Propanoyl-CoA (R00925, EC 6.2.1.1, 6.2.1.17). Catalysed by acetyl-CoA synthetase: CFSAN002050_04615; propionyl-CoA synthetase: prpE (CFSAN002050_08445).
- Propanoate <=> Propanoyl phosphate. ATP + Propanoate <=> ADP + Propanoyl phosphate (R01353, EC 2.7.2.1, 2.7.2.15). Catalysed by acetate kinase: CFSAN002050_18610; propionate kinase: CFSAN002050_23200; propionate kinase: CFSAN002050_17245.
- D-Tagatose 6-phosphate <=> D-Tagatose 1,6-bisphosphate. D-Tagatose 6-phosphate + ATP <=> D-Tagatose 1,6-bisphosphate + ADP (R03236, EC 2.7.1.11). Catalysed by 6-phosphofructokinase 1: CFSAN002050_03200; 6-phosphofructokinase 2: CFSAN002050_13030.
- D-Tagatose 1,6-bisphosphate <=> D-Glyceraldehyde 3-phosphate. D-Tagatose 1,6-bisphosphate <=> Glycerone phosphate + D-Glyceraldehyde 3-phosphate (R01069, EC 4.1.2.40). Catalysed by tagatose 1,6-diphosphate aldolase GatY/KbaY: gatY (CFSAN002050_23245); D-tagatose-1,6-bisphosphate aldolase subunit GatZ/KbaZ: CFSAN002050_23250.
- D-Tagatose 6-phosphate <=> D-Tagatose 1,6-bisphosphate. CTP + D-Tagatose 6-phosphate <=> CDP + D-Tagatose 1,6-bisphosphate (R03237, EC 2.7.1.11). Catalysed by 6-phosphofructokinase 1: CFSAN002050_03200; 6-phosphofructokinase 2: CFSAN002050_13030.
- D-Tagatose 6-phosphate <=> D-Tagatose 1,6-bisphosphate. UTP + D-Tagatose 6-phosphate <=> UDP + D-Tagatose 1,6-bisphosphate (R03238, EC 2.7.1.11). Catalysed by 6-phosphofructokinase 1: CFSAN002050_03200; 6-phosphofructokinase 2: CFSAN002050_13030.
- D-Tagatose 6-phosphate <=> D-Tagatose 1,6-bisphosphate. ITP + D-Tagatose 6-phosphate <=> IDP + D-Tagatose 1,6-bisphosphate (R03239, EC 2.7.1.11). Catalysed by 6-phosphofructokinase 1: CFSAN002050_03200; 6-phosphofructokinase 2: CFSAN002050_13030.
- myo-Inositol 4-phosphate <=> myo-Inositol. myo-Inositol 4-phosphate + H2O <=> myo-Inositol + Orthophosphate (R01186, EC 3.1.3.25). Catalysed by myo-inositol-1(or 4)-monophosphatase: CFSAN002050_19680.
- Glycerone <=> Glycerol. Glycerol + NAD+ <=> Glycerone + NADH + H+ (R01034, EC 1.1.1.6). Catalysed by glycerol dehydrogenase: gldA (CFSAN002050_03385), gldA (CFSAN002050_24600).
- 4-Aminobutyraldehyde <=> 4-Aminobutanoate. 4-Aminobutyraldehyde + NAD+ + H2O <=> 4-Aminobutanoate + NADH + H+ (R02549, EC 1.2.1.19). Catalysed by aminobutyraldehyde dehydrogenase: CFSAN002050_14390.
- Putrescine <=> N-Acetylputrescine. Acetyl-CoA + Putrescine <=> CoA + N-Acetylputrescine (R01154, EC 2.3.1.57). Catalysed by diamine N-acetyltransferase: CFSAN002050_13910.
- Putrescine <=> 4-Aminobutyraldehyde. Putrescine + 2-Oxoglutarate <=> 4-Aminobutyraldehyde + L-Glutamate (R01155, EC 2.6.1.82). Catalysed by putrescine aminotransferase: CFSAN002050_23080.
- 3,4-Dihydroxymandelaldehyde <=> 3,4-Dihydroxyphenylethyleneglycol. 3,4-Dihydroxyphenylethyleneglycol + NAD+ <=> 3,4-Dihydroxymandelaldehyde + NADH + H+ (R04880, EC 1.1.1.1). Catalysed by alcohol dehydrogenase: CFSAN002050_03100; S-(hydroxymethyl)glutathione dehydrogenase / alcohol dehydrogenase: CFSAN002050_14555; acetaldehyde dehydrogenase / alcohol dehydrogenase: CFSAN002050_10675, CFSAN002050_15210; alcohol dehydrogenase, propanol-preferring: adhP.
- Creatinine <=> N-Methylhydantoin. Creatinine + H2O <=> N-Methylhydantoin + Ammonia (R02922, EC 3.5.4.21). Catalysed by cytosine/creatinine deaminase: CFSAN002050_23640.
- L-Glutamate 5-semialdehyde <=> L-Glutamate. L-Glutamate 5-semialdehyde + NAD+ + H2O <=> L-Glutamate + NADH + H+ (R00245, EC 1.2.1.88). Catalysed by RHH-type transcriptional regulator, proline utilization regulon repressor / proline dehydrogenase / delta 1-pyrroline-5-carboxylate dehydrogenase: putA.
- 3'-Phosphoadenylyl sulfate <=> Adenylyl sulfate. 3'-Phosphoadenylyl sulfate + H2O <=> Adenylyl sulfate + Orthophosphate (R00508, EC 3.1.3.7). Catalysed by 3'(2'), 5'-bisphosphate nucleotidase: CFSAN002050_05425.
- Galactitol <=> Galactitol 1-phosphate. Galactitol + Protein N(pi)-phospho-L-histidine <=> Galactitol 1-phosphate + Protein histidine (R05570, EC 2.7.1.200). Catalysed by galactitol PTS system EIIA component: CFSAN002050_14480, CFSAN002050_23255; galactitol PTS system EIIB component: CFSAN002050_14465, CFSAN002050_23260; galactitol PTS system EIIC component: CFSAN002050_14470, gatC (CFSAN002050_23265).
- Galactitol 1-phosphate <=> D-Tagatose 6-phosphate. Galactitol 1-phosphate + NAD+ <=> D-Tagatose 6-phosphate + NADH + H+ (R05571, EC 1.1.1.251). Catalysed by galactitol-1-phosphate 5-dehydrogenase: CFSAN002050_23270.
- D-Galactose <=> D-Tagatose (R13545, EC 5.3.1.4). Catalysed by L-arabinose isomerase: CFSAN002050_06955.
- Raffinose <=> Sucrose. Raffinose + H2O <=> D-Galactose + Sucrose (R01103, EC 3.2.1.22). Catalysed by alpha-galactosidase: CFSAN002050_04745.
- Melibiose <=> D-Glucose. Melibiose + H2O <=> D-Galactose + D-Glucose (R01101, EC 3.2.1.22). Catalysed by alpha-galactosidase: CFSAN002050_04745.
- D-Gal alpha 1->6D-Gal alpha 1->6D-Glucose <=> D-Galactose. D-Gal alpha 1->6D-Gal alpha 1->6D-Glucose + H2O <=> D-Galactose + Melibiose (R05549, EC 3.2.1.22). Catalysed by alpha-galactosidase: CFSAN002050_04745.
- Raffinose <=> Stachyose. Stachyose + H2O <=> Raffinose + D-Galactose (R03634, EC 3.2.1.22). Catalysed by alpha-galactosidase: CFSAN002050_04745.
- sn-Glycerol 3-phosphate <=> Glycerone phosphate. sn-Glycerol 3-phosphate + NAD+ <=> Glycerone phosphate + NADH + H+ (R00842, EC 1.1.1.94). Catalysed by glycerol-3-phosphate dehydrogenase (NAD(P)+): CFSAN002050_25470.
- sn-Glycerol 3-phosphate <=> Glycerone phosphate. sn-Glycerol 3-phosphate + NADP+ <=> Glycerone phosphate + NADPH + H+ (R00844, EC 1.1.1.94). Catalysed by glycerol-3-phosphate dehydrogenase (NAD(P)+): CFSAN002050_25470.
- sn-Glycerol 3-phosphate <=> Glycerol. ATP + Glycerol <=> ADP + sn-Glycerol 3-phosphate (R00847, EC 2.7.1.30). Catalysed by glycerol kinase: glpK (CFSAN002050_03265).
- sn-Glycerol 3-phosphate <=> Glycerone phosphate. sn-Glycerol 3-phosphate + FAD <=> Glycerone phosphate + FADH2 (R00848, EC 1.1.5.3). Catalysed by glycerol-3-phosphate dehydrogenase: glpA (CFSAN002050_18345), glpD (CFSAN002050_24580); glycerol-3-phosphate dehydrogenase subunit B: CFSAN002050_18350; glycerol-3-phosphate dehydrogenase subunit C: glpC (CFSAN002050_18355).
- sn-Glycerol 3-phosphate <=> 1-Acyl-sn-glycerol 3-phosphate. Acyl phosphate + sn-Glycerol 3-phosphate <=> 1-Acyl-sn-glycerol 3-phosphate + Orthophosphate (R12241, EC 2.3.1.275). Catalysed by acyl phosphate:glycerol-3-phosphate acyltransferase: CFSAN002050_23020.
- 1-Organyl-2-lyso-sn-glycero-3-phosphocholine <=> 1-Radyl-2-acyl-sn-glycero-3-phosphocholine. 1-Radyl-2-acyl-sn-glycero-3-phosphocholine + H2O <=> 1-Organyl-2-lyso-sn-glycero-3-phosphocholine + Carboxylate (R07387, EC 3.1.1.4). Catalysed by phospholipase A1/A2: CFSAN002050_02665.
- 1,2-Diacyl-sn-glycerol <=> Phosphatidate. ATP + 1,2-Diacyl-sn-glycerol <=> ADP + Phosphatidate (R02240, EC 2.7.1.107). Catalysed by diacylglycerol kinase (ATP): CFSAN002050_04010.
- N-Acetyl-D-glucosamine 6-phosphate <=> D-Glucosamine 6-phosphate. N-Acetyl-D-glucosamine 6-phosphate + H2O <=> D-Glucosamine 6-phosphate + Acetate (R02059, EC 3.5.1.25). Catalysed by N-acetylglucosamine-6-phosphate deacetylase: nagA (CFSAN002050_10030).
- N-Acetyl-D-glucosamine 6-phosphate <=> N-Acetyl-D-mannosamine 6-phosphate (R02087, EC 5.1.3.9). Catalysed by N-acylglucosamine-6-phosphate 2-epimerase: CFSAN002050_23655.
- N-Acetyl-D-glucosamine 6-phosphate <=> N-Acetylmuramic acid 6-phosphate. (R)-Lactate + N-Acetyl-D-glucosamine 6-phosphate <=> N-Acetylmuramic acid 6-phosphate + H2O (R08555, EC 4.2.1.126). Catalysed by N-acetylmuramic acid 6-phosphate etherase: CFSAN002050_19800.
- Ethylene glycol <=> Glycolaldehyde. Ethylene glycol + NAD+ <=> Glycolaldehyde + NADH + H+ (R01781, EC 1.1.1.77). Catalysed by lactaldehyde reductase: CFSAN002050_21220.
- Lactosylceramide <=> Globotriaosylceramide. H2O + Globotriaosylceramide <=> D-Galactose + Lactosylceramide (R05961, EC 3.2.1.22). Catalysed by alpha-galactosidase: CFSAN002050_04745.
- 5-Dehydro-4-deoxy-D-glucuronate <=> (4S)-4,6-Dihydroxy-2,5-dioxohexanoate (R04383, EC 5.3.1.17). Catalysed by 4-deoxy-L-threo-5-hexosulose-uronate ketol-isomerase: CFSAN002050_21445.
- Ethanolamine <=> Acetaldehyde. Ethanolamine <=> Acetaldehyde + Ammonia (R00749, EC 4.3.1.7). Catalysed by ethanolamine ammonia-lyase large subunit: CFSAN002050_19240; ethanolamine ammonia-lyase small subunit: CFSAN002050_19235; ethanolamine utilization protein EutA: eutA (CFSAN002050_19245).
- CDP-diacylglycerol <=> Phosphatidylglycerophosphate. CDP-diacylglycerol + sn-Glycerol 3-phosphate <=> CMP + Phosphatidylglycerophosphate (R01801, EC 2.7.8.5). Catalysed by CDP-diacylglycerol---glycerol-3-phosphate 3-phosphatidyltransferase: CFSAN002050_16540.
- Phosphatidylglycerophosphate <=> Phosphatidylglycerol. Phosphatidylglycerophosphate + H2O <=> Phosphatidylglycerol + Orthophosphate (R02029, EC 3.1.3.27). Catalysed by phosphatidylglycerophosphatase A: CFSAN002050_08700; phosphatidylglycerophosphatase B: CFSAN002050_15010.
- Cardiolipin <=> Phosphatidylglycerol. 2 Phosphatidylglycerol <=> Cardiolipin + Glycerol (R07390, EC 2.7.8.-). Catalysed by cardiolipin synthase A/B: CFSAN002050_10610, cls (CFSAN002050_15165).
- Cardiolipin <=> Phosphatidylglycerol. Phosphatidylglycerol + Phosphatidylethanolamine <=> Cardiolipin + Ethanolamine (R11062, EC 2.7.8.-). Catalysed by cardiolipin synthase C: CFSAN002050_12130.
- D-Glucose 6-phosphate <=> D-Glucose. ATP + D-Glucose <=> ADP + D-Glucose 6-phosphate (R00299, EC 2.7.1.2). Catalysed by glucokinase: glk.
- D-Glucose 6-phosphate <=> D-Fructose 6-phosphate (R00771, EC 5.3.1.9). Catalysed by glucose-6-phosphate isomerase: pgi.
- D-Ornithine <=> Putrescine. D-Ornithine <=> Putrescine + CO2 (R12304, EC 4.1.1.116). Catalysed by D-ornithine/D-lysine decarboxylase: CFSAN002050_18730.
- Glutathione <=> Cys-Gly. Glutathione + H2O <=> Cys-Gly + L-Glutamate (R00494, EC 3.4.19.13). Catalysed by gamma-glutamyltranspeptidase / glutathione hydrolase: ggt (CFSAN002050_24710).
- Cys-Gly <=> Glycine + L-Cysteine. Cys-Gly + H2O <=> L-Cysteine + Glycine (R00899, EC 3.4.11.1, 3.4.11.2, 3.4.11.23, 3.4.13.-). Catalysed by leucyl aminopeptidase: CFSAN002050_05800; aminopeptidase N: pepN (CFSAN002050_11680); dipeptidase D: CFSAN002050_08180; PepB aminopeptidase: CFSAN002050_19630.
- Glutathione <=> (5-L-Glutamyl)-L-amino acid. Glutathione + L-Amino acid <=> Cys-Gly + (5-L-Glutamyl)-L-amino acid (R01262, EC 2.3.2.2). Catalysed by gamma-glutamyltranspeptidase / glutathione hydrolase: ggt.
- Glutathione <=> R-S-Glutathione. RX + Glutathione <=> Halide + R-S-Glutathione (R03522, EC 2.5.1.18). Catalysed by glutathione S-transferase: CFSAN002050_04570, CFSAN002050_10860, CFSAN002050_13650, CFSAN002050_18670.
- R-S-Glutathione <=> R-S-Cysteinylglycine. R-S-Glutathione + H2O <=> R-S-Cysteinylglycine + L-Glutamate (R03916, EC 2.3.2.2). Catalysed by gamma-glutamyltranspeptidase / glutathione hydrolase: ggt.
- R-S-Cysteinylglycine <=> S-Substituted L-cysteine. R-S-Cysteinylglycine + H2O <=> S-Substituted L-cysteine + Glycine (R04951, EC 3.4.11.1, 3.4.11.2, 3.4.11.23, 3.4.13.-). Catalysed by leucyl aminopeptidase: CFSAN002050_05800; aminopeptidase N: pepN; dipeptidase D: CFSAN002050_08180; PepB aminopeptidase: CFSAN002050_19630.
- Glutathione disulfide <=> Glutathione. 2 Glutathione + NADP+ <=> Glutathione disulfide + NADPH + H+ (R00115, EC 1.8.1.7). Catalysed by glutathione reductase (NADPH): CFSAN002050_24940.
- Glutathione disulfide <=> Glutathione. Hydrogen peroxide + 2 Glutathione <=> Glutathione disulfide + 2 H2O (R00274, EC 1.11.1.9). Catalysed by glutathione peroxidase: btuE (CFSAN002050_13095).
- Tetrathionate <=> Thiosulfate. Tetrathionate + 2 e- <=> 2 Thiosulfate (R10150). Catalysed by tetrathionate reductase subunit A: CFSAN002050_13310; tetrathionate reductase subunit B: CFSAN002050_13320; tetrathionate reductase subunit C: CFSAN002050_13315.
- L-Fucose <=> L-Fuculose (R03163, EC 5.3.1.25, 5.3.1.3). Catalysed by L-fucose/D-arabinose isomerase: fucI (CFSAN002050_21235).
- L-Fuculose <=> L-Fuculose 1-phosphate. ATP + L-Fuculose <=> ADP + L-Fuculose 1-phosphate (R03241, EC 2.7.1.51). Catalysed by L-fuculokinase: CFSAN002050_21240.
- L-Fuculose 1-phosphate <=> Glycerone phosphate. L-Fuculose 1-phosphate <=> Glycerone phosphate + (S)-Lactaldehyde (R02262, EC 4.1.2.17). Catalysed by L-fuculose-phosphate aldolase: CFSAN002050_21225.
- Peptide <=> L-Proline. Peptide + H2O <=> L-Proline + Peptide (R00135, EC 3.4.11.5). Catalysed by proline iminopeptidase: CFSAN002050_13295.
- (R,R)-Tartaric acid <=> Oxaloacetate. (R,R)-Tartaric acid <=> Oxaloacetate + H2O (R00339, EC 4.2.1.32). Catalysed by L(+)-tartrate dehydratase alpha subunit: CFSAN002050_23745; L(+)-tartrate dehydratase beta subunit: CFSAN002050_23740.
- 4-Hydroxy-2-oxoglutarate <=> Glyoxylate. 4-Hydroxy-2-oxoglutarate <=> Pyruvate + Glyoxylate (R00470, EC 4.1.3.42). Catalysed by 2-dehydro-3-deoxyphosphogluconate aldolase / (4S)-4-hydroxy-2-oxoglutarate aldolase: CFSAN002050_15890.
- L-Asparagine <=> L-Aspartate. ATP + L-Aspartate + Ammonia <=> AMP + Diphosphate + L-Asparagine (R00483, EC 6.3.1.1). Catalysed by aspartate--ammonia ligase: CFSAN002050_02270.
- L-Asparagine <=> L-Aspartate. L-Asparagine + H2O <=> L-Aspartate + Ammonia (R00485, EC 3.5.1.1). Catalysed by L-asparaginase: ansA (CFSAN002050_12870), ansB (CFSAN002050_21885), CFSAN002050_24945; L-asparaginase / beta-aspartyl-peptidase: CFSAN002050_10820.
- L-Asparagine <=> L-Aspartate. ATP + L-Aspartate + L-Glutamine + H2O <=> AMP + Diphosphate + L-Asparagine + L-Glutamate (R00578, EC 6.3.5.4). Catalysed by asparagine synthase (glutamine-hydrolysing): asnB (CFSAN002050_10015).
- ITP <=> IDP. ITP + H2O <=> IDP + Orthophosphate (R00719, EC 3.6.1.73). Catalysed by inosine/xanthosine triphosphatase: yjjX (CFSAN002050_06405).
- ITP <=> IMP. ITP + H2O <=> IMP + Diphosphate (R00720, EC 3.6.1.66). Catalysed by XTP/dITP diphosphohydrolase: CFSAN002050_21870; nucleoside triphosphate diphosphatase: mazG.
- ITP <=> IDP. ATP + IDP <=> ADP + ITP (R00722, EC 2.7.4.6). Catalysed by nucleoside-diphosphate kinase: CFSAN002050_19580.
- Ethanol <=> Acetaldehyde. Ethanol + NADP+ <=> Acetaldehyde + NADPH + H+ (R00746, EC 1.1.1.2). Catalysed by alcohol/geraniol dehydrogenase (NADP+): CFSAN002050_05840.
- Ethanol <=> Acetaldehyde. Ethanol + NAD+ <=> Acetaldehyde + NADH + H+ (R00754, EC 1.1.1.1). Catalysed by alcohol dehydrogenase: CFSAN002050_03100; S-(hydroxymethyl)glutathione dehydrogenase / alcohol dehydrogenase: CFSAN002050_14555; alcohol dehydrogenase: CFSAN002050_19255; acetaldehyde dehydrogenase / alcohol dehydrogenase: CFSAN002050_10675, CFSAN002050_15210; alcohol dehydrogenase, propanol-preferring: adhP.
- D-Ribose <=> D-Ribose 5-phosphate. ATP + D-Ribose <=> ADP + D-Ribose 5-phosphate (R01051, EC 2.7.1.15). Catalysed by ribokinase: CFSAN002050_01840, CFSAN002050_02310.
- ADP-ribose <=> D-Ribose 5-phosphate. ADP-ribose + H2O <=> AMP + D-Ribose 5-phosphate (R01054, EC 3.6.1.13, 3.6.1.-). Catalysed by ADP-ribose diphosphatase: nudF (CFSAN002050_22900); ADP compounds hydrolase: nudE (CFSAN002050_24430).
- Butanal <=> Butanoyl-CoA. Butanal + CoA + NAD+ <=> Butanoyl-CoA + NADH + H+ (R01172, EC 1.2.1.10). Catalysed by acetaldehyde dehydrogenase / alcohol dehydrogenase: CFSAN002050_10675, CFSAN002050_15210.
- 2-Oxosuccinamate <=> Oxaloacetate. 2-Oxosuccinamate + H2O <=> Oxaloacetate + Ammonia (R00348, EC 3.5.1.3). Catalysed by omega-amidase: CFSAN002050_08140.
- Acyl-[acyl-carrier protein] <=> trans-2,3-Dehydroacyl-[acyl-carrier protein]. Acyl-[acyl-carrier protein] + NADP+ <=> trans-2,3-Dehydroacyl-[acyl-carrier protein] + NADPH + H+ (R01404, EC 1.3.1.10). Catalysed by enoyl-[acyl-carrier protein] reductase I: CFSAN002050_14955.
- 5-Methylcytosine <=> Thymine. 5-Methylcytosine + H2O <=> Thymine + Ammonia (R01411, EC 3.5.4.1). Catalysed by cytosine/creatinine deaminase: CFSAN002050_23640.
- 2-Dehydro-3-deoxy-D-xylonate <=> Pyruvate. 2-Dehydro-3-deoxy-D-xylonate <=> Pyruvate + Glycolaldehyde (R01782, EC 4.1.2.28). Catalysed by 2-dehydro-3-deoxy-D-pentonate aldolase: CFSAN002050_24615.
- D-Xylose <=> D-Xylulose (R01432, EC 5.3.1.5). Catalysed by xylose isomerase: CFSAN002050_25270.
- Cob(I)alamin <=> Cobamide coenzyme. ATP + Cob(I)alamin <=> Triphosphate + Cobamide coenzyme (R01492, EC 2.5.1.154, 2.5.1.17). Catalysed by ethanolamine utilization cobalamin adenosyltransferase: CFSAN002050_19285; cob(I)alamin adenosyltransferase: CFSAN002050_15060.
- Deoxycytidine <=> dCMP. dCMP + H2O <=> Deoxycytidine + Orthophosphate (R01664, EC 3.1.3.5, 3.1.3.89, 3.1.3.-). Catalysed by 5'-nucleotidase: CFSAN002050_10020; 5'/3'-nucleotidase: surE; 5'-deoxynucleotidase: CFSAN002050_18585; pyrimidine 5'-nucleotidase: CFSAN002050_06280; 5'-nucleotidase / UDP-sugar diphosphatase: ushA.
- Butanoic acid <=> Butanoyl-CoA. Butanoyl-CoA + Acetate <=> Butanoic acid + Acetyl-CoA (R01179, EC 2.8.3.8). Catalysed by acetate CoA-transferase: CFSAN002050_13175.
- Pyridoxal <=> Pyridoxamine. Pyridoxamine + H2O + Oxygen <=> Pyridoxal + Ammonia + Hydrogen peroxide (R01710, EC 1.4.3.5). Catalysed by pyridoxamine 5'-phosphate oxidase: CFSAN002050_13635.
- Pyridoxal <=> Pyridoxine. Pyridoxine + Oxygen <=> Pyridoxal + Hydrogen peroxide (R01711, EC 1.4.3.5). Catalysed by pyridoxamine 5'-phosphate oxidase: CFSAN002050_13635.
- (R)-S-Lactoylglutathione <=> (R)-Lactate. (R)-S-Lactoylglutathione + H2O <=> Glutathione + (R)-Lactate (R01736, EC 3.1.2.6). Catalysed by hydroxyacylglutathione hydrolase: CFSAN002050_07845, CFSAN002050_11330.
- 2-Keto-D-gluconic acid <=> D-Gluconic acid. D-Gluconic acid + NADP+ <=> 2-Keto-D-gluconic acid + NADPH + H+ (R01739, EC 1.1.1.215). Catalysed by glyoxylate/hydroxypyruvate/2-ketogluconate reductase: CFSAN002050_25200.
- O-Acetyl-L-homoserine <=> L-Homoserine. Acetyl-CoA + L-Homoserine <=> CoA + O-Acetyl-L-homoserine (R01776, EC 2.3.1.31). Catalysed by homoserine O-succinyltransferase/O-acetyltransferase: CFSAN002050_03725.
- Quinate <=> 3-Dehydroquinate. Quinate + NAD+ <=> 3-Dehydroquinate + NADH + H+ (R01872, EC 1.1.1.282). Catalysed by quinate/shikimate dehydrogenase: CFSAN002050_13185.
- Glutathionylspermidine <=> Spermidine + Glutathione. ATP + Glutathione + Spermidine <=> ADP + Orthophosphate + Glutathionylspermidine (R01917, EC 6.3.1.8). Catalysed by glutathionylspermidine amidase/synthetase: CFSAN002050_22640.
- Glutathionylspermidine <=> Spermidine + Glutathione. Glutathionylspermidine + H2O <=> Glutathione + Spermidine (R01918, EC 3.5.1.78). Catalysed by glutathionylspermidine amidase/synthetase: CFSAN002050_22640.
- O-Acetyl-L-homoserine <=> L-Homocysteine. O-Acetyl-L-homoserine + Thiosulfate + Thioredoxin + H+ <=> L-Homocysteine + Sulfite + Thioredoxin disulfide + Acetate (R02026). Catalysed by cystathionine gamma-synthase: CFSAN002050_03340.
- Mannitol <=> D-Mannitol 1-phosphate. D-Mannitol 1-phosphate + H2O <=> Mannitol + Orthophosphate (R02167, EC 3.1.3.22). Catalysed by mannitol-1-/sugar-/sorbitol-6-phosphatase: CFSAN002050_18595; mannitol-1-/sugar-/sorbitol-6-/2-deoxyglucose-6-phosphatase: CFSAN002050_13010.
- D-Mannitol 1-phosphate <=> D-Fructose 6-phosphate. D-Mannitol 1-phosphate + NAD+ <=> D-Fructose 6-phosphate + NADH + H+ (R00758, EC 1.1.1.17). Catalysed by mannitol-1-phosphate 5-dehydrogenase: CFSAN002050_25400.
- Propane-1,2-diol <=> (S)-Lactaldehyde. Propane-1,2-diol + NAD+ <=> (S)-Lactaldehyde + NADH + H+ (R02257, EC 1.1.1.77). Catalysed by lactaldehyde reductase: CFSAN002050_21220.
- (S)-Lactaldehyde <=> Methylglyoxal. (S)-Lactaldehyde + NAD+ <=> Methylglyoxal + NADH + H+ (R10715, EC 1.1.1.6). Catalysed by glycerol dehydrogenase: gldA.
- Arachidonate <=> Phosphatidylcholine. Phosphatidylcholine + H2O <=> 1-Acyl-sn-glycero-3-phosphocholine + Arachidonate (R01317, EC 3.1.1.4). Catalysed by phospholipase A1/A2: CFSAN002050_02665.
- Nicotinamide-beta-riboside <=> Nicotinamide. Nicotinamide-beta-riboside + Orthophosphate <=> Nicotinamide + alpha-D-Ribose 1-phosphate (R02294, EC 2.4.2.1). Catalysed by purine-nucleoside phosphorylase: CFSAN002050_19050; purine-nucleoside phosphorylase: deoD.
- Nicotinamide-beta-riboside <=> Nicotinamide D-ribonucleotide. Nicotinamide D-ribonucleotide + H2O <=> Nicotinamide-beta-riboside + Orthophosphate (R02323, EC 3.1.3.5). Catalysed by 5'-nucleotidase: CFSAN002050_10020; 5'/3'-nucleotidase: surE; 5'-nucleotidase / UDP-sugar diphosphatase: ushA.
- Nicotinamide D-ribonucleotide <=> NAD+. NAD+ + H2O <=> AMP + Nicotinamide D-ribonucleotide (R00103, EC 3.6.1.22, 3.6.1.9). Catalysed by NAD+ diphosphatase: nudC; nucleoside triphosphate diphosphatase: mazG.
- Nicotinamide D-ribonucleotide <=> NAD+. ATP + Nicotinamide D-ribonucleotide <=> Diphosphate + NAD+ (R00137, EC 2.7.7.1, 2.7.7.18). Catalysed by nicotinate-nucleotide adenylyltransferase: CFSAN002050_09840; HTH-type transcriptional regulator, transcriptional repressor of NAD biosynthesis genes: CFSAN002050_06385.
